# Metabolic pathways - Antechinus flavipes (yellow-footed antechinus) (part 2 of 12)
KEGG pathway afz01100
Organism: Antechinus flavipes (yellow-footed antechinus) (Eukaryotes > Animals > Mammals > other Metatheria)
Projected from a reference pathway through KEGG orthologs, so not all of it need apply to this organism.

## De novo purine biosynthesis, PRPP + glutamine => IMP (module M00048, complete in this genome)
2. 5-Phosphoribosylamine <=> 5'-Phosphoribosylglycinamide. ATP + 5-Phosphoribosylamine + Glycine <=> ADP + Orthophosphate + 5'-Phosphoribosylglycinamide (R04144, EC 6.3.4.13). Catalysed by phosphoribosylamine--glycine ligase / phosphoribosylglycinamide formyltransferase / phosphoribosylformylglycinamidine cyclo-ligase: GART (127553854).
3. 5'-Phosphoribosylglycinamide <=> 5'-Phosphoribosyl-N-formylglycinamide. 10-Formyltetrahydrofolate + 5'-Phosphoribosylglycinamide <=> Tetrahydrofolate + 5'-Phosphoribosyl-N-formylglycinamide (R04325, EC 2.1.2.2). Catalysed by phosphoribosylamine--glycine ligase / phosphoribosylglycinamide formyltransferase / phosphoribosylformylglycinamidine cyclo-ligase: GART.
4. 5'-Phosphoribosyl-N-formylglycinamide <=> 2-(Formamido)-N1-(5'-phosphoribosyl)acetamidine. ATP + 5'-Phosphoribosyl-N-formylglycinamide + L-Glutamine + H2O <=> ADP + Orthophosphate + 2-(Formamido)-N1-(5'-phosphoribosyl)acetamidine + L-Glutamate (R04463, EC 6.3.5.3). Catalysed by phosphoribosylformylglycinamidine synthase: PFAS (127560841).
5. 2-(Formamido)-N1-(5'-phosphoribosyl)acetamidine <=> Aminoimidazole ribotide. ATP + 2-(Formamido)-N1-(5'-phosphoribosyl)acetamidine <=> ADP + Orthophosphate + Aminoimidazole ribotide (R04208, EC 6.3.3.1). Catalysed by phosphoribosylamine--glycine ligase / phosphoribosylglycinamide formyltransferase / phosphoribosylformylglycinamidine cyclo-ligase: GART.
6. Aminoimidazole ribotide <=> 5-Carboxyamino-1-(5-phospho-D-ribosyl)imidazole. Reaction R07404. No gene is listed for this step.
7. 5-Carboxyamino-1-(5-phospho-D-ribosyl)imidazole <=> 1-(5-Phospho-D-ribosyl)-5-amino-4-imidazolecarboxylate. Reaction R07405. No gene is listed for this step.
Alternative to steps 6-7: Aminoimidazole ribotide <=> 1-(5-Phospho-D-ribosyl)-5-amino-4-imidazolecarboxylate. 1-(5-Phospho-D-ribosyl)-5-amino-4-imidazolecarboxylate <=> Aminoimidazole ribotide + CO2 (R04209, EC 4.1.1.21). Catalysed by phosphoribosylaminoimidazole carboxylase / phosphoribosylaminoimidazole-succinocarboxamide synthase: PAICS (127541800).
8. 1-(5-Phospho-D-ribosyl)-5-amino-4-imidazolecarboxylate <=> 1-(5'-Phosphoribosyl)-5-amino-4-(N-succinocarboxamide)-imidazole. ATP + 1-(5-Phospho-D-ribosyl)-5-amino-4-imidazolecarboxylate + L-Aspartate <=> ADP + Orthophosphate + 1-(5'-Phosphoribosyl)-5-amino-4-(N-succinocarboxamide)-imidazole (R04591, EC 6.3.2.6). Catalysed by phosphoribosylaminoimidazole carboxylase / phosphoribosylaminoimidazole-succinocarboxamide synthase: PAICS.
9. 1-(5'-Phosphoribosyl)-5-amino-4-(N-succinocarboxamide)-imidazole <=> 1-(5'-Phosphoribosyl)-5-amino-4-imidazolecarboxamide. 1-(5'-Phosphoribosyl)-5-amino-4-(N-succinocarboxamide)-imidazole <=> Fumarate + 1-(5'-Phosphoribosyl)-5-amino-4-imidazolecarboxamide (R04559, EC 4.3.2.2). Catalysed by adenylosuccinate lyase: ADSL (127538353).
10. 1-(5'-Phosphoribosyl)-5-amino-4-imidazolecarboxamide <=> 1-(5'-Phosphoribosyl)-5-formamido-4-imidazolecarboxamide. 10-Formyltetrahydrofolate + 1-(5'-Phosphoribosyl)-5-amino-4-imidazolecarboxamide <=> Tetrahydrofolate + 1-(5'-Phosphoribosyl)-5-formamido-4-imidazolecarboxamide (R04560, EC 2.1.2.3). Catalysed by phosphoribosylaminoimidazolecarboxamide formyltransferase / IMP cyclohydrolase: ATIC (127553142).
11. 1-(5'-Phosphoribosyl)-5-formamido-4-imidazolecarboxamide <=> IMP. IMP + H2O <=> 1-(5'-Phosphoribosyl)-5-formamido-4-imidazolecarboxamide (R01127, EC 3.5.4.10). Catalysed by phosphoribosylaminoimidazolecarboxamide formyltransferase / IMP cyclohydrolase: ATIC.

## Lysine degradation, lysine => saccharopine => acetoacetyl-CoA (module M00032, complete in this genome)
1. L-Lysine <=> N6-(L-1,3-Dicarboxypropyl)-L-lysine. N6-(L-1,3-Dicarboxypropyl)-L-lysine + NADP+ + H2O <=> L-Lysine + 2-Oxoglutarate + NADPH + H+ (R00716, EC 1.5.1.8). Catalysed by alpha-aminoadipic semialdehyde synthase: AASS (127563973).
2. N6-(L-1,3-Dicarboxypropyl)-L-lysine <=> L-2-Aminoadipate 6-semialdehyde. N6-(L-1,3-Dicarboxypropyl)-L-lysine + NAD+ + H2O <=> L-Glutamate + L-2-Aminoadipate 6-semialdehyde + NADH + H+ (R02313, EC 1.5.1.9). Catalysed by alpha-aminoadipic semialdehyde synthase: AASS.
3. L-2-Aminoadipate 6-semialdehyde <=> L-2-Aminoadipate. L-2-Aminoadipate 6-semialdehyde + NAD+ + H2O <=> L-2-Aminoadipate + NADH + H+ (R03102, EC 1.2.1.31). Catalysed by aldehyde dehydrogenase family 7 member A1: ALDH7A1 (127560239). Alternatively: L-2-Aminoadipate 6-semialdehyde + NADP+ + H2O <=> L-2-Aminoadipate + NADPH + H+ (R03103, EC 1.2.1.31). Catalysed by aldehyde dehydrogenase family 7 member A1: ALDH7A1.
4. L-2-Aminoadipate <=> 2-Oxoadipate. L-2-Aminoadipate + 2-Oxoglutarate <=> 2-Oxoadipate + L-Glutamate (R01939, EC 2.6.1.39). Catalysed by kynurenine/2-aminoadipate aminotransferase: AADAT (127540969).
5. 2-Oxoadipate + Enzyme N6-(lipoyl)lysine => [Dihydrolipoyllysine-residue succinyltransferase] S-glutaryldihydrolipoyllysine. 2-Oxoadipate + Enzyme N6-(lipoyl)lysine <=> [Dihydrolipoyllysine-residue succinyltransferase] S-glutaryldihydrolipoyllysine + CO2 (R01940, EC 1.2.4.-). Catalysed by 2-oxoadipate dehydrogenase E1 component: DHTKD1 (127539055). Alternatively: 2-Oxoadipate + Thiamin diphosphate <=> 4-Carboxy-1-hydroxybutyryl-ThPP + CO2 (R13166, EC 1.2.4.-). Catalysed by 2-oxoadipate dehydrogenase E1 component: DHTKD1. Then: 4-Carboxy-1-hydroxybutyryl-ThPP + Enzyme N6-(lipoyl)lysine <=> [Dihydrolipoyllysine-residue succinyltransferase] S-glutaryldihydrolipoyllysine + Thiamin diphosphate (R13167, EC 1.2.4.-). Catalysed by 2-oxoadipate dehydrogenase E1 component: DHTKD1.
6. [Dihydrolipoyllysine-residue succinyltransferase] S-glutaryldihydrolipoyllysine => Glutaryl-CoA. Glutaryl-CoA + Enzyme N6-(dihydrolipoyl)lysine <=> CoA + [Dihydrolipoyllysine-residue succinyltransferase] S-glutaryldihydrolipoyllysine (R02571, EC 2.3.1.61). Catalysed by 2-oxoglutarate dehydrogenase E2 component (dihydrolipoamide succinyltransferase): DLST (127549491).
Alternative to steps 5-6: 2-Oxoadipate <=> Glutaryl-CoA. 2-Oxoadipate + CoA + NAD+ <=> Glutaryl-CoA + CO2 + NADH + H+ (R01933, EC 1.2.1.-). Catalysed by dihydrolipoyl dehydrogenase: DLD (127564815); 2-oxoglutarate dehydrogenase E2 component (dihydrolipoamide succinyltransferase): DLST; 2-oxoadipate dehydrogenase E1 component: DHTKD1.
7. New starting compound: Enzyme N6-(dihydrolipoyl)lysine <=> Enzyme N6-(lipoyl)lysine. Enzyme N6-(dihydrolipoyl)lysine + NAD+ <=> Enzyme N6-(lipoyl)lysine + NADH + H+ (R07618, EC 1.8.1.4). Catalysed by dihydrolipoyl dehydrogenase: DLD.
8. From the product of step 6: Glutaryl-CoA <=> Crotonoyl-CoA. Glutaryl-CoA + Electron-transferring flavoprotein <=> Crotonoyl-CoA + Reduced electron-transferring flavoprotein + CO2 (R02488, EC 1.3.8.6). Catalysed by glutaryl-CoA dehydrogenase: GCDH (127544800).
9. Crotonoyl-CoA <=> (S)-3-Hydroxybutanoyl-CoA. Reaction R03026 (EHHADH, HADHA), as in step 26 of module M00087.
10. (S)-3-Hydroxybutanoyl-CoA <=> Acetoacetyl-CoA. Reaction R01975 (HADH, EHHADH), as in step 27 of module M00087.

## Methionine salvage pathway (module M00034, complete in this genome)
1. L-Methionine <=> S-Adenosyl-L-methionine. Orthophosphate + Diphosphate + S-Adenosyl-L-methionine <=> ATP + L-Methionine + H2O (R00177, EC 2.5.1.6). Catalysed by S-adenosylmethionine synthetase: MAT2A (127547442), MAT2B (127550169), MAT1A (127551846).
2. S-Adenosyl-L-methionine <=> S-Adenosylmethioninamine. S-Adenosyl-L-methionine + H+ <=> S-Adenosylmethioninamine + CO2 (R00178, EC 4.1.1.50). Catalysed by S-adenosylmethionine decarboxylase: AMD1 (127562094).
3. S-Adenosylmethioninamine <=> 5'-Methylthioadenosine. S-Adenosylmethioninamine + Putrescine <=> 5'-Methylthioadenosine + Spermidine (R01920, EC 2.5.1.16). Catalysed by spermidine synthase: SRM (127555883).
4. 5'-Methylthioadenosine <=> 5-Methylthio-D-ribose. Reaction R01401. No gene is listed for this step.
5. 5-Methylthio-D-ribose <=> S-Methyl-5-thio-D-ribose 1-phosphate. Reaction R04143. No gene is listed for this step.
Alternative to steps 4-5: 5'-Methylthioadenosine <=> S-Methyl-5-thio-D-ribose 1-phosphate. 5'-Methylthioadenosine + Orthophosphate <=> Adenine + S-Methyl-5-thio-D-ribose 1-phosphate (R01402, EC 2.4.2.28). Catalysed by 5'-methylthioadenosine phosphorylase: MTAP (127538140); purine-nucleoside/S-methyl-5'-thioadenosine phosphorylase / adenosine deaminase: LACC1 (127553260).
6. S-Methyl-5-thio-D-ribose 1-phosphate <=> S-Methyl-5-thio-D-ribulose 1-phosphate (R04420, EC 5.3.1.23). Catalysed by methylthioribose-1-phosphate isomerase: MRI1 (127544817).
7. S-Methyl-5-thio-D-ribulose 1-phosphate <=> 2,3-Diketo-5-methylthiopentyl-1-phosphate. S-Methyl-5-thio-D-ribulose 1-phosphate <=> 2,3-Diketo-5-methylthiopentyl-1-phosphate + H2O (R07392, EC 4.2.1.109). Catalysed by methylthioribulose-1-phosphate dehydratase: APIP (127541134).
8. 2,3-Diketo-5-methylthiopentyl-1-phosphate <=> 2-Hydroxy-3-keto-5-methylthiopentenyl-1-phosphate. Reaction R07393. No gene is listed for this step.
9. 2-Hydroxy-3-keto-5-methylthiopentenyl-1-phosphate <=> 1,2-Dihydroxy-5-(methylthio)pent-1-en-3-one. Reaction R07394. No gene is listed for this step.
Alternative to steps 8-9: 2,3-Diketo-5-methylthiopentyl-1-phosphate <=> 1,2-Dihydroxy-5-(methylthio)pent-1-en-3-one. 2,3-Diketo-5-methylthiopentyl-1-phosphate + H2O <=> 1,2-Dihydroxy-5-(methylthio)pent-1-en-3-one + Orthophosphate (R07395, EC 3.1.3.77). Catalysed by enolase-phosphatase E1: ENOPH1 (127540155).
10. 1,2-Dihydroxy-5-(methylthio)pent-1-en-3-one <=> 4-Methylthio-2-oxobutanoic acid. 1,2-Dihydroxy-5-(methylthio)pent-1-en-3-one + Oxygen <=> 4-Methylthio-2-oxobutanoic acid + Formate (R07364, EC 1.13.11.54). Catalysed by 1,2-dihydroxy-3-keto-5-methylthiopentene dioxygenase: ADI1 (127548590).
11. 4-Methylthio-2-oxobutanoic acid <=> L-Methionine. 4-Methylthio-2-oxobutanoic acid + L-Glutamate <=> L-Methionine + 2-Oxoglutarate (R07396, EC 2.6.1.5). Catalysed by tyrosine aminotransferase: TAT (127547708).

## Leucine degradation, leucine => acetoacetate + acetyl-CoA (module M00036, complete in this genome)
1. L-Leucine <=> 4-Methyl-2-oxopentanoate. L-Leucine + 2-Oxoglutarate <=> 4-Methyl-2-oxopentanoate + L-Glutamate (R01090, EC 2.6.1.42). Catalysed by branched-chain amino acid aminotransferase: BCAT1 (127537943).
2. 4-Methyl-2-oxopentanoate + Enzyme N6-(lipoyl)lysine => [Dihydrolipoyllysine-residue (2-methylpropanoyl)transferase] S-(3-methylbutanoyl)dihydrolipoyllysine. 4-Methyl-2-oxopentanoate + Thiamin diphosphate <=> 3-Methyl-1-hydroxybutyl-ThPP + CO2 (R07601, EC 1.2.4.4). Catalysed by 2-oxoisovalerate dehydrogenase E1 component subunit alpha: BCKDHA (127556225); 2-oxoisovalerate dehydrogenase E1 component subunit beta: BCKDHB (127561944). Then: 3-Methyl-1-hydroxybutyl-ThPP + Enzyme N6-(lipoyl)lysine <=> [Dihydrolipoyllysine-residue (2-methylpropanoyl)transferase] S-(3-methylbutanoyl)dihydrolipoyllysine + Thiamin diphosphate (R07602, EC 1.2.4.4). Catalysed by 2-oxoisovalerate dehydrogenase E1 component subunit alpha: BCKDHA; 2-oxoisovalerate dehydrogenase E1 component subunit beta: BCKDHB.
3. [Dihydrolipoyllysine-residue (2-methylpropanoyl)transferase] S-(3-methylbutanoyl)dihydrolipoyllysine <=> 3-Methylbutanoyl-CoA + Enzyme N6-(dihydrolipoyl)lysine. 3-Methylbutanoyl-CoA + Enzyme N6-(dihydrolipoyl)lysine <=> CoA + [Dihydrolipoyllysine-residue (2-methylpropanoyl)transferase] S-(3-methylbutanoyl)dihydrolipoyllysine (R04097, EC 2.3.1.168). Catalysed by 2-oxoisovalerate dehydrogenase E2 component (dihydrolipoyl transacylase): DBT (127559454).
4. Enzyme N6-(dihydrolipoyl)lysine <=> Enzyme N6-(lipoyl)lysine. Reaction R07618 (DLD), as in step 7 of module M00032.
5. From the product of step 3: 3-Methylbutanoyl-CoA <=> 3-Methylcrotonyl-CoA. 3-Methylbutanoyl-CoA + FAD <=> 3-Methylcrotonyl-CoA + FADH2 (R04095, EC 1.3.8.4, 1.3.8.7). Catalysed by acyl-CoA dehydrogenase: ACADM; isovaleryl-CoA dehydrogenase: IVD (127549230).
6. 3-Methylcrotonyl-CoA <=> 3-Methylglutaconyl-CoA. ATP + 3-Methylcrotonyl-CoA + HCO3- <=> ADP + Orthophosphate + 3-Methylglutaconyl-CoA (R04138, EC 6.4.1.4). Catalysed by 3-methylcrotonyl-CoA carboxylase alpha subunit: MCCC1 (127552919); 3-methylcrotonyl-CoA carboxylase beta subunit: MCCC2 (127559040), 127563170.
7. 3-Methylglutaconyl-CoA <=> (S)-3-Hydroxy-3-methylglutaryl-CoA. (S)-3-Hydroxy-3-methylglutaryl-CoA <=> 3-Methylglutaconyl-CoA + H2O (R02085, EC 4.2.1.18). Catalysed by methylglutaconyl-CoA hydratase: AUH (127538453).
8. (S)-3-Hydroxy-3-methylglutaryl-CoA <=> Acetoacetate. (S)-3-Hydroxy-3-methylglutaryl-CoA <=> Acetyl-CoA + Acetoacetate (R01360, EC 4.1.3.4). Catalysed by hydroxymethylglutaryl-CoA lyase: HMGCL (127555710), HMGCLL1 (127561872).

## Gluconeogenesis, oxaloacetate => fructose-6P (module M00003, complete in this genome)
1. Oxaloacetate <=> Phosphoenolpyruvate. GTP + Oxaloacetate <=> GDP + Phosphoenolpyruvate + CO2 (R00431, EC 4.1.1.32). Catalysed by phosphoenolpyruvate carboxykinase (GTP): PCK1 (127548953), PCK2 (127551073). Alternatively: ITP + Oxaloacetate <=> IDP + Phosphoenolpyruvate + CO2 (R00726, EC 4.1.1.32). Catalysed by phosphoenolpyruvate carboxykinase (GTP): PCK1, PCK2.
2. Phosphoenolpyruvate <=> 2-Phospho-D-glycerate. Reaction R00658 (ENO2, 127555910, 127555911, 127557899, ENO3, 127562159, ENO4), as in step 9 of module M00001.
3. 2-Phospho-D-glycerate <=> 3-Phospho-D-glycerate. Reaction R01518 (PGAM1, BPGM), as in step 8 of module M00001.
4. 3-Phospho-D-glycerate <=> 3-Phospho-D-glyceroyl phosphate. Reaction R01512 (PGK1, 127562014), as in step 7 of module M00001.
5. 3-Phospho-D-glyceroyl phosphate <=> D-Glyceraldehyde 3-phosphate. Reaction R01061 (GAPDH, 127540667, 127552978, 127560948, 127562011, GAPDHS), as in step 6 of module M00001.
6. D-Glyceraldehyde 3-phosphate <=> Glycerone phosphate. Reaction R01015 (TPI1, 127555973), as in step 5 of module M00001.
7. Glycerone phosphate + D-Glyceraldehyde 3-phosphate <=> D-Fructose 1,6-bisphosphate. Reaction R01068 (127539483, 127542881, 127552967, ALDOB, ALDOA, ALDOC), as in step 4 of module M00001.
8. D-Fructose 1,6-bisphosphate <=> D-Fructose 6-phosphate. D-Fructose 1,6-bisphosphate + H2O <=> D-Fructose 6-phosphate + Orthophosphate (R00762, EC 3.1.3.11). Catalysed by fructose-1,6-bisphosphatase I: 127544019, 127548047, FBP2 (127561719), FBP1 (127561726).

## Adenine ribonucleotide degradation, AMP => Urate (module M00958, complete in this genome)
1. AMP <=> IMP. AMP + H2O <=> IMP + Ammonia (R00181, EC 3.5.4.6). Catalysed by AMP deaminase: AMPD3 (127540185).
2. IMP <=> Inosine. IMP + H2O <=> Inosine + Orthophosphate (R01126, EC 3.1.3.5). Catalysed by 5'-nucleotidase: 127541933, 127546299, NT5DC4 (127547606), NT5C2 (127551535), NT5C1A (127555463), NT5C (127560483), NT5M (127562101); 5'-nucleotidase: NT5E (127561970).
3. From the substrate of step 1: AMP <=> Adenosine. AMP + H2O <=> Adenosine + Orthophosphate (R00183, EC 3.1.3.5). Catalysed by 5'-nucleotidase: 127541933, 127546299, NT5DC4, NT5C2, NT5C1A, NT5C, NT5M; 5'-nucleotidase: NT5E.
4. Adenosine <=> Inosine. Adenosine + H2O <=> Inosine + Ammonia (R01560, EC 3.5.4.4). Catalysed by adenosine deaminase: ADA (127548864); purine-nucleoside/S-methyl-5'-thioadenosine phosphorylase / adenosine deaminase: LACC1; adenosine deaminase CECR1: ADA2 (127564228).
5. Inosine <=> Hypoxanthine. Inosine + Orthophosphate <=> Hypoxanthine + alpha-D-Ribose 1-phosphate (R01863, EC 2.4.2.1). Catalysed by purine-nucleoside phosphorylase: PNP (127549140); purine-nucleoside/S-methyl-5'-thioadenosine phosphorylase / adenosine deaminase: LACC1.
6. Hypoxanthine <=> Xanthine. Hypoxanthine + NAD+ + H2O <=> Xanthine + NADH + H+ (R01768, EC 1.17.1.4). Catalysed by xanthine dehydrogenase/oxidase: XDH (127548630). Alternatively: Hypoxanthine + Oxygen + H2O <=> Xanthine + Hydrogen peroxide (R01769, EC 1.17.3.2). Catalysed by xanthine dehydrogenase/oxidase: XDH.
7. Xanthine <=> Urate. Xanthine + NAD+ + H2O <=> Urate + NADH + H+ (R02103, EC 1.17.1.4). Catalysed by xanthine dehydrogenase/oxidase: XDH. Alternatively: Xanthine + H2O + Oxygen <=> Urate + Hydrogen peroxide (R02107, EC 1.17.3.2). Catalysed by xanthine dehydrogenase/oxidase: XDH.

## Deoxyribonucleotide biosynthesis, ADP/GDP/CDP/UDP => dATP/dGTP/dCTP/dUTP (module M00053, complete in this genome)
1. ADP <=> dADP. dADP + Thioredoxin disulfide + H2O <=> Thioredoxin + ADP (R02017, EC 1.17.4.1). Catalysed by ribonucleoside-diphosphate reductase subunit M1: RRM1 (127555272); ribonucleoside-diphosphate reductase subunit M2: RRM2B (127544345), RRM2 (127548691).
2. dADP <=> dATP. ATP + dADP <=> ADP + dATP (R01137, EC 2.7.4.6). Catalysed by nucleoside-diphosphate kinase: NME6 (127539008), NME4 (127542955), NME3 (127543396), 127560046, 127560047, NME7 (127562931), 127564258; adenylate/nucleoside-diphosphate kinase: AK9 (127561519).
3. New starting compound: GDP <=> dGDP. dGDP + Thioredoxin disulfide + H2O <=> GDP + Thioredoxin (R02019, EC 1.17.4.1). Catalysed by ribonucleoside-diphosphate reductase subunit M1: RRM1; ribonucleoside-diphosphate reductase subunit M2: RRM2B, RRM2.
4. dGDP <=> dGTP. ATP + dGDP <=> ADP + dGTP (R01857, EC 2.7.4.6). Catalysed by nucleoside-diphosphate kinase: NME6, NME4, NME3, 127560046, 127560047, NME7, 127564258; adenylate/nucleoside-diphosphate kinase: AK9.
5. New starting compound: CDP <=> dCDP. dCDP + Thioredoxin disulfide + H2O <=> Thioredoxin + CDP (R02024, EC 1.17.4.1). Catalysed by ribonucleoside-diphosphate reductase subunit M1: RRM1; ribonucleoside-diphosphate reductase subunit M2: RRM2B, RRM2.
6. dCDP <=> dCTP. ATP + dCDP <=> ADP + dCTP (R02326, EC 2.7.4.6). Catalysed by nucleoside-diphosphate kinase: NME6, NME4, NME3, 127560046, 127560047, NME7, 127564258; adenylate/nucleoside-diphosphate kinase: AK9.
7. New starting compound: UDP <=> dUDP. dUDP + Thioredoxin disulfide + H2O <=> Thioredoxin + UDP (R02018, EC 1.17.4.1). Catalysed by ribonucleoside-diphosphate reductase subunit M1: RRM1; ribonucleoside-diphosphate reductase subunit M2: RRM2B, RRM2.
8. dUDP <=> dUTP. ATP + dUDP <=> ADP + dUTP (R02331, EC 2.7.4.6). Catalysed by nucleoside-diphosphate kinase: NME6, NME4, NME3, 127560046, 127560047, NME7, 127564258; adenylate/nucleoside-diphosphate kinase: AK9.

## Citrate cycle, first carbon oxidation, oxaloacetate => 2-oxoglutarate (module M00010, complete in this genome)
1. Oxaloacetate + Acetyl-CoA <=> Citrate. Citrate + CoA <=> Acetyl-CoA + H2O + Oxaloacetate (R00351, EC 2.3.3.1). Catalysed by citrate synthase: CS (127539125).
2. Citrate <=> Isocitrate. Citrate <=> cis-Aconitate + H2O (R01325, EC 4.2.1.3). Catalysed by aconitate hydratase: ACO2 (127538424). Then: Isocitrate <=> cis-Aconitate + H2O (R01900, EC 4.2.1.3). Catalysed by aconitate hydratase: ACO2. Alternatively: Citrate <=> Isocitrate (R01324, EC 4.2.1.3). Catalysed by aconitate hydratase: ACO2.
3. Isocitrate <=> 2-Oxoglutarate. Isocitrate + NADP+ <=> Oxalosuccinate + NADPH + H+ (R01899, EC 1.1.1.42). Catalysed by isocitrate dehydrogenase: IDH2 (127551400), IDH1 (127553164), 127559976. Then: Oxalosuccinate <=> 2-Oxoglutarate + CO2 (R00268, EC 1.1.1.42). Catalysed by isocitrate dehydrogenase: IDH2, IDH1, 127559976. Alternatively: Isocitrate + NADP+ <=> 2-Oxoglutarate + CO2 + NADPH + H+ (R00267, EC 1.1.1.42). Catalysed by isocitrate dehydrogenase: IDH2, IDH1, 127559976. Alternatively: Isocitrate + NAD+ <=> 2-Oxoglutarate + CO2 + NADH + H+ (R00709, EC 1.1.1.41). Catalysed by isocitrate dehydrogenase (NAD+): 127564657.

## Glucuronate pathway (uronate pathway) (module M00014, complete in this genome)
1. UDP-glucose <=> UDP-glucuronate. UDP-glucose + H2O + 2 NAD+ <=> UDP-glucuronate + 2 NADH + 2 H+ (R00286, EC 1.1.1.22). Catalysed by UDPglucose 6-dehydrogenase: UGDH (127540304).
2. UDP-glucuronate <=> beta-D-Glucuronoside. UDP-glucuronate + ROH <=> UDP + beta-D-Glucuronoside (R01383, EC 2.4.1.17). Catalysed by glucuronosyltransferase: 127541237, 127541389, 127562560.
3. beta-D-Glucuronoside <=> D-Glucuronate. H2O + beta-D-Glucuronoside <=> D-Glucuronate + Alcohol (R01478, EC 3.2.1.31). Catalysed by beta-glucuronidase: GUSB (127558754); klotho: KL (127554681).
4. D-Glucuronate <=> L-Gulonate. L-Gulonate + NADP+ <=> D-Glucuronate + NADPH + H+ (R01481, EC 1.1.1.2). Catalysed by alcohol dehydrogenase (NADP+): AKR1A1 (127563408).
5. L-Gulonate <=> 3-Dehydro-L-gulonate. L-Gulonate + NAD+ <=> 3-Dehydro-L-gulonate + NADH + H+ (R02640, EC 1.1.1.45). Catalysed by L-gulonate 3-dehydrogenase: CRYL1 (127554760).
6. 3-Dehydro-L-gulonate <=> L-Xylulose. Reaction R01905. No gene is listed for this step.
7. L-Xylulose <=> Xylitol. Xylitol + NADP+ <=> L-Xylulose + NADPH + H+ (R01904, EC 1.1.1.10). Catalysed by L-xylulose reductase: DCXR (127560616).
8. Xylitol <=> D-Xylulose. Xylitol + NAD+ <=> D-Xylulose + NADH + H+ (R01896, EC 1.1.1.14). Catalysed by L-iditol 2-dehydrogenase: SORD (127549333).
9. D-Xylulose <=> D-Xylulose 5-phosphate. ATP + D-Xylulose <=> ADP + D-Xylulose 5-phosphate (R01639, EC 2.7.1.17). Catalysed by xylulokinase: XYLB (127553331).

## N-glycan biosynthesis, complex type (module M00075, complete in this genome)
1. (GlcNAc)3 (Man)5 (Asn)1 <=> (GlcNAc)3 (Man)3 (Asn)1. Reaction R05984. No gene is listed for this step.
2. (GlcNAc)3 (Man)3 (Asn)1 <=> (GlcNAc)4 (Man)3 (Asn)1. UDP-N-acetyl-D-glucosamine + G00014 <=> UDP + G00015 (R05985, EC 2.4.1.143). Catalysed by alpha-1,6-mannosyl-glycoprotein beta-1,2-N-acetylglucosaminyltransferase: MGAT2 (127549677).
3. (GlcNAc)4 (Man)3 (Asn)1 <=> (GlcNAc)5 (Man)3 (Asn)1. UDP-N-acetyl-D-glucosamine + G00015 <=> UDP + G00019 (R05986, EC 2.4.1.144). Catalysed by beta-1,4-mannosyl-glycoprotein beta-1,4-N-acetylglucosaminyltransferase: MGAT3 (127538322).
4. From the product of step 2: (GlcNAc)4 (Man)3 (Asn)1 <=> (GlcNAc)5 (Man)3 (Asn)1. UDP-N-acetyl-D-glucosamine + G00015 <=> UDP + G00020 (R05987, EC 2.4.1.145). Catalysed by alpha-1,3-mannosylglycoprotein beta-1,4-N-acetylglucosaminyltransferase A/B: MGAT4D (127540061), MGAT4B (127550313), MGAT4A (127553737).
5. (GlcNAc)5 (Man)3 (Asn)1 <=> (GlcNAc)6 (Man)3 (Asn)1. UDP-N-acetyl-D-glucosamine + G00020 <=> UDP + G00021 (R05991, EC 2.4.1.155). Catalysed by alpha-1,3(6)-mannosylglycoprotein beta-1,6-N-acetyl-glucosaminyltransferase: MGAT5 (127554350); mannosyl alpha-1,6-glycoprotein beta-1,6-N-acetyl-glucosaminyltransferase, isozyme B: MGAT5B (127560708).
6. (GlcNAc)6 (Man)3 (Asn)1 <=> (GlcNAc)7 (Man)3 (Asn)1. UDP-N-acetyl-D-glucosamine + G00021 <=> UDP + G00022 (R05992, EC 2.4.1.201). Catalysed by alpha-1,3-mannosylglycoprotein beta-1,4-N-acetylglucosaminyltransferase C: MGAT4C (127539491), 127562699.
7. From the product of step 2: (GlcNAc)4 (Man)3 (Asn)1 <=> Core fucose. GDP-L-fucose + G00015 <=> GDP + Core fucose (R05988, EC 2.4.1.68). Catalysed by glycoprotein 6-alpha-L-fucosyltransferase: FUT8 (127549635).
8. Core fucose <=> (Gal)2 (GlcNAc)4 (LFuc)1 (Man)3 (Asn)1. 2 UDP-D-galactose + Core fucose <=> 2 UDP + G00017 (R05989, EC 2.4.1.38). Catalysed by beta-1,4-galactosyltransferase 1: B4GALT1 (127561996); beta-1,4-galactosyltransferase 2: B4GALT2 (127563438); beta-1,4-galactosyltransferase 3: 127558204, B4GALT3 (127562483).
9. (Gal)2 (GlcNAc)4 (LFuc)1 (Man)3 (Asn)1 <=> DS 3. 2 CMP-N-acetylneuraminate + G00017 <=> 2 CMP + DS 3 (R05990, EC 2.4.3.1). Catalysed by beta-galactoside alpha-2,6-sialyltransferase (sialyltransferase 1): ST6GAL1 (127558611).

## Heparan sulfate degradation (module M00078, complete in this genome)
1. Heparan sulfate <=> (GlcA)2 (GlcN)1 (GlcNAc)1 (LIdoA)1 (S)4. Heparan sulfate + H2O <=> Heparan sulfate + G13034 (R07811, EC 3.2.1.166, 3.2.1.-). Catalysed by heparanase: HPSE (127540048); heparanase 2: HPSE2 (127551769).
2. (GlcA)2 (GlcN)1 (GlcNAc)1 (LIdoA)1 (S)4 <=> (GlcA)2 (GlcN)1 (GlcNAc)1 (LIdoA)1 (S)3. G13034 + H2O <=> G13035 + Sulfate (R07812, EC 3.1.6.13). Catalysed by iduronate 2-sulfatase: IDS (127542768).
3. (GlcA)2 (GlcN)1 (GlcNAc)1 (LIdoA)1 (S)3 <=> (GlcA)2 (GlcN)1 (GlcNAc)1 (S)3. G13035 + H2O <=> G13036 + L-Iduronic acid (R07813, EC 3.2.1.76). Catalysed by L-iduronidase: IDUA (127541169).
4. (GlcA)2 (GlcN)1 (GlcNAc)1 (S)3 <=> (GlcA)2 (GlcN)1 (GlcNAc)1 (S)2. G13036 + H2O <=> G13037 + Sulfate (R07814, EC 3.10.1.1). Catalysed by N-sulfoglucosamine sulfohydrolase: SGSH (127561385).
5. (GlcA)2 (GlcN)1 (GlcNAc)1 (S)2 <=> (GlcA)2 (GlcNAc)2 (S)2. Acetyl-CoA + G13037 <=> CoA + G13038 (R07815, EC 2.3.1.78). Catalysed by heparan-alpha-glucosaminide N-acetyltransferase: 127551861.
6. (GlcA)2 (GlcNAc)2 (S)2 <=> (GlcA)2 (GlcNAc)1 (S)2. G13038 + H2O <=> G13039 + N-Acetyl-D-glucosamine (R07816, EC 3.2.1.50). Catalysed by alpha-N-acetylglucosaminidase: 127560122.
7. (GlcA)2 (GlcNAc)1 (S)2 <=> (GlcA)2 (GlcNAc)1 (S)1. Reaction R07817. No gene is listed for this step.
8. (GlcA)2 (GlcNAc)1 (S)1 <=> (GlcA)1 (GlcNAc)1 (S)1. G13040 + H2O <=> G09660 + D-Glucuronate (R07818, EC 3.2.1.31). Catalysed by beta-glucuronidase: GUSB.
9. (GlcA)1 (GlcNAc)1 (S)1 <=> (GlcA)1 (GlcNAc)1. G09660 + H2O <=> G02632 + Sulfate (R07819, EC 3.1.6.14). Catalysed by N-acetylglucosamine-6-sulfatase: GNS (127539479).

## C19-Steroid hormone biosynthesis (androgen backdoor pathway), pregnenolone => androsterone => dihydrotestosterone (module M00977, complete in this genome)
1. Pregnenolone <=> 17alpha-Hydroxypregnenolone. Pregnenolone + [Reduced NADPH---hemoprotein reductase] + Oxygen <=> 17alpha-Hydroxypregnenolone + [Oxidized NADPH---hemoprotein reductase] + H2O (R03783, EC 1.14.14.19). Catalysed by steroid 17alpha-monooxygenase / 17alpha-hydroxyprogesterone deacetylase: 127551531.
2. 17alpha-Hydroxypregnenolone <=> 17alpha-Hydroxyprogesterone. 17alpha-Hydroxypregnenolone + NAD+ <=> 17alpha-Hydroxyprogesterone + NADH + H+ (R03327, EC 1.1.1.145, 5.3.3.1). Catalysed by 3beta-hydroxy-Delta5-steroid dehydrogenase / steroid Delta-isomerase: 127559197.
3. 17alpha-Hydroxyprogesterone <=> 5alpha-Pregnan-17alpha-ol-3,20-dione. 5alpha-Pregnan-17alpha-ol-3,20-dione + NADP+ <=> 17alpha-Hydroxyprogesterone + NADPH + H+ (R13215, EC 1.3.1.22). Catalysed by 3-oxo-5-alpha-steroid 4-dehydrogenase 1: SRD5A1 (127543613).
4. 5alpha-Pregnan-17alpha-ol-3,20-dione <=> 5alpha-Pregnane-3alpha,17alpha-diol-20-one. 5alpha-Pregnan-17alpha-ol-3,20-dione + NADH + H+ <=> 5alpha-Pregnane-3alpha,17alpha-diol-20-one + NAD+ (R13216, EC 1.1.1.239). Catalysed by 17beta-estradiol 17-dehydrogenase / all-trans-retinol dehydrogenase (NAD+) / 3alpha(17beta)-hydroxysteroid dehydrogenase (NAD+): 127539058.
5. 5alpha-Pregnane-3alpha,17alpha-diol-20-one <=> Androsterone. 5alpha-Pregnane-3alpha,17alpha-diol-20-one + [Reduced NADPH---hemoprotein reductase] + Oxygen <=> Androsterone + Acetate + [Oxidized NADPH---hemoprotein reductase] + H2O (R13218, EC 1.14.14.32). Catalysed by steroid 17alpha-monooxygenase / 17alpha-hydroxyprogesterone deacetylase: 127551531.
6. Androsterone <=> Androstan-3alpha,17beta-diol. Androstan-3alpha,17beta-diol + NAD+ <=> Androsterone + NADH + H+ (R13039, EC 1.1.1.-). Catalysed by hydroxysteroid 17beta dehydrogenase 11: HSD17B11 (127539645). Alternatively: Androsterone + NADPH + H+ <=> Androstan-3alpha,17beta-diol + NADP+ (R13219, EC 1.1.1.64). Catalysed by testosterone 17beta-dehydrogenase (NADP+): HSD17B3 (127561674).
7. Androstan-3alpha,17beta-diol <=> Dihydrotestosterone. Androstan-3alpha,17beta-diol + NAD+ <=> Dihydrotestosterone + NADH + H+ (R04330, EC 1.1.1.239, 1.1.1.-). Catalysed by 17beta-estradiol 17-dehydrogenase / all-trans-retinol dehydrogenase (NAD+) / 3alpha(17beta)-hydroxysteroid dehydrogenase (NAD+): 127539058; 11-cis-retinol dehydrogenase / 3alpha-hydroxysteroid dehydrogenase: RDH5 (127563998); retinol dehydrogenase / 3alpha-hydroxysteroid dehydrogenase: DHRS9 (127554577).

## Ubiquinone biosynthesis, eukaryotes, 4-hydroxybenzoate + polyprenyl-PP => ubiquinone (module M00128, complete in this genome)
1. 4-Hydroxybenzoate + all-trans-Polyprenyl diphosphate <=> 4-Hydroxy-3-polyprenylbenzoate. all-trans-Polyprenyl diphosphate + 4-Hydroxybenzoate <=> 4-Hydroxy-3-polyprenylbenzoate + Diphosphate (R05000, EC 2.5.1.39). Catalysed by 4-hydroxybenzoate polyprenyltransferase: COQ2 (127540007).
2. 4-Hydroxy-3-polyprenylbenzoate <=> 3,4-Dihydroxy-5-polyprenylbenzoate. 4-Hydroxy-3-polyprenylbenzoate + 2 Reduced [2Fe-2S] ferredoxin + Oxygen + 2 H+ <=> 3,4-Dihydroxy-5-polyprenylbenzoate + 2 Oxidized [2Fe-2S] ferredoxin + H2O (R08770, EC 1.14.15.45). Catalysed by 4-hydroxy-3-polyprenylbenzoate 5-hydroxylase / 2-methoxy-6-polyprenylphenol 4-hydroxylase: COQ6 (127549515).
3. 3,4-Dihydroxy-5-polyprenylbenzoate <=> 3-Methoxy-4-hydroxy-5-polyprenylbenzoate. 3,4-Dihydroxy-5-polyprenylbenzoate + S-Adenosyl-L-methionine <=> 3-Methoxy-4-hydroxy-5-polyprenylbenzoate + S-Adenosyl-L-homocysteine (R08771, EC 2.1.1.114). Catalysed by polyprenyldihydroxybenzoate methyltransferase / 3-demethylubiquinol 3-O-methyltransferase: COQ3 (127562027).
4. 3-Methoxy-4-hydroxy-5-polyprenylbenzoate <=> 2-Polyprenyl-6-methoxyphenol. 3-Methoxy-4-hydroxy-5-polyprenylbenzoate <=> 2-Polyprenyl-6-methoxyphenol + CO2 (R08772, EC 4.1.1.130). Catalysed by 4-hydroxy-3-methoxy-5-polyprenylbenzoate decarboxylase: COQ4 (127550849).
5. 2-Polyprenyl-6-methoxyphenol <=> 2-Methoxy-6-all-trans-polyprenyl-1,4-benzoquinol. 2-Polyprenyl-6-methoxyphenol + 2 Reduced [2Fe-2S] ferredoxin + Oxygen + 2 H+ <=> 2-Methoxy-6-all-trans-polyprenyl-1,4-benzoquinol + 2 Oxidized [2Fe-2S] ferredoxin + H2O (R13426, EC 1.14.15.46). Catalysed by 4-hydroxy-3-polyprenylbenzoate 5-hydroxylase / 2-methoxy-6-polyprenylphenol 4-hydroxylase: COQ6.
6. 2-Methoxy-6-all-trans-polyprenyl-1,4-benzoquinol <=> 5-Methoxy-2-methyl-3-(all-trans-polyprenyl)benzene-1,4-diol. S-Adenosyl-L-methionine + 2-Methoxy-6-all-trans-polyprenyl-1,4-benzoquinol <=> S-Adenosyl-L-homocysteine + 5-Methoxy-2-methyl-3-(all-trans-polyprenyl)benzene-1,4-diol (R09737, EC 2.1.1.201). Catalysed by 2-methoxy-6-polyprenyl-1,4-benzoquinol methylase: COQ5 (127545561).
7. 5-Methoxy-2-methyl-3-(all-trans-polyprenyl)benzene-1,4-diol => 2-Polyprenyl-3-methyl-6-methoxy-1,4-benzoquinone. Reaction R13456. No gene is listed for this step.
8. 2-Polyprenyl-3-methyl-6-methoxy-1,4-benzoquinone <=> 2-Polyprenyl-3-methyl-5-hydroxy-6-methoxy-1,4-benzoquinone. 2-Polyprenyl-3-methyl-6-methoxy-1,4-benzoquinone + NADH + Oxygen <=> 2-Polyprenyl-3-methyl-5-hydroxy-6-methoxy-1,4-benzoquinone + NAD+ + H2O (R13408, EC 1.14.13.253). Catalysed by 3-demethoxyubiquinone 3-hydroxylase (NADH): COQ7 (127564934).
9. 2-Polyprenyl-3-methyl-5-hydroxy-6-methoxy-1,4-benzoquinone <=> Ubiquinone. 2-Polyprenyl-3-methyl-5-hydroxy-6-methoxy-1,4-benzoquinone + S-Adenosyl-L-methionine <=> Ubiquinone + S-Adenosyl-L-homocysteine (R08781, EC 2.1.1.64). Catalysed by polyprenyldihydroxybenzoate methyltransferase / 3-demethylubiquinol 3-O-methyltransferase: COQ3.

## Ascorbate biosynthesis, animals, glucose-1P => ascorbate (module M00129, complete in this genome)
1. D-Glucose 1-phosphate <=> UDP-glucose. UTP + D-Glucose 1-phosphate <=> Diphosphate + UDP-glucose (R00289, EC 2.7.7.9). Catalysed by UTP--glucose-1-phosphate uridylyltransferase: UGP2 (127548131).
2. UDP-glucose <=> UDP-glucuronate. Reaction R00286 (UGDH), as in step 1 of module M00014.
3. UDP-glucuronate <=> beta-D-Glucuronoside. Reaction R01383 (127541237, 127541389, 127562560), as in step 2 of module M00014.
4. beta-D-Glucuronoside <=> D-Glucuronate. Reaction R01478 (GUSB, KL), as in step 3 of module M00014.
5. D-Glucuronate <=> L-Gulonate. Reaction R01481 (AKR1A1), as in step 4 of module M00014.
6. L-Gulonate <=> L-Gulono-1,4-lactone. L-Gulono-1,4-lactone + H2O <=> L-Gulonate (R02933, EC 3.1.1.17). Catalysed by gluconolactonase: 127553703, 127553704.
7. L-Gulono-1,4-lactone => Ascorbate. L-Gulono-1,4-lactone + Oxygen <=> L-xylo-Hexulonolactone + Hydrogen peroxide (R03184, EC 1.1.3.8). Catalysed by L-gulonolactone oxidase: 127548799. Then: Ascorbate <=> L-xylo-Hexulonolactone (R00647). Non-enzymatic. Alternatively: L-Gulono-1,4-lactone + Oxygen <=> Ascorbate + Hydrogen peroxide (R10053, EC 1.1.3.8). Catalysed by L-gulonolactone oxidase: 127548799.
